Flagellar assembly - Alcaligenes faecalis JQ135
KEGG pathway afq02040
Organism: Alcaligenes faecalis JQ135 (Prokaryotes > Bacteria > Betaproteobacteria > Alcaligenes)
The steps and any description are KEGG's general ones. This genome's genes are matched to them by orthology.
Class: Cellular Processes > Cell motility

Genes
- AFA_05970: flagellar hook-basal body complex protein FliE [K02408]
- AFA_05965: flagellar M-ring protein FliF [K02409]
- AFA_05960: flagellar motor switch protein FliG [K02410]
- AFA_05955: hypothetical protein [K02411]
- fliI (AFA_05950): flagellar protein export ATPase FliI [K02412; EC 7.4.2.8]
- AFA_05945: flagellar protein FliJ [K02413]
- AFA_05940: flagellar hook-length control protein [K02414]
- AFA_05935: flagellar protein FliL [K02415]
- fliM (AFA_05930): flagellar motor switch protein FliM [K02416]
- AFA_05925: flagellar motor switch protein FliN [K02417]
- fliO (AFA_05920): flagellar biosynthetic protein FliO [K02418]
- fliP (AFA_05915): flagellar biosynthetic protein FliP [K02419]
- fliQ (AFA_05910): flagellar export apparatus protein FliQ [K02420]
- fliR (AFA_05905): flagellar biosynthetic protein FliR [K02421]
- AFA_09100: hypothetical protein [K03516]
- flhA (AFA_05790): flagellar biosynthesis protein FlhA [K02400]
- AFA_05785: flagellar biosynthesis protein FlhB [K02401]
- AFA_05820: flagella basal body P-ring formation protein FlgA [K02386]
- AFA_05825: flagellar basal body rod protein FlgB [K02387]
- flgC (AFA_05830): flagellar basal body rod protein FlgC [K02388]
- flgD (AFA_05835): flagellar basal body rod modification protein [K02389]
- AFA_05840: flagellar biosynthesis protein FlgE [K02390]
- flgF (AFA_05845): flagellar basal-body rod protein FlgF [K02391]
- flgG (AFA_05850): flagellar basal-body rod protein FlgG [K02392]
- AFA_05855: flagellar basal body L-ring protein [K02393]
- AFA_05860: flagellar biosynthesis protein FlgI [K02394]
- flgJ (AFA_05865): flagellar assembly peptidoglycan hydrolase FlgJ [K02395]
- AFA_05870: flagellar hook-associated protein FlgK [K02396]
- flgL (AFA_05875): flagellar hook-associated protein 3 [K02397]
- AFA_06015: flagellin FliC [K02406]
- AFA_05995: flagellar hook-associated protein 2 [K02407]
- fliS (AFA_05990): flagellar export chaperone FliS [K02422]
- AFA_05985: flagellar protein FliT [K02423]
- motA (AFA_05740): flagellar motor stator protein MotA [K02556]
- AFA_09105: chemotaxis protein MotA [K02556]
- motB (AFA_05745): flagellar motor protein MotB [K02557]
- AFA_09110: flagellar motor protein [K02557]
- flgM (AFA_05815): flagellar biosynthesis anti-sigma factor FlgM [K02398]
- AFA_05810: flagellar synthesis chaperone [K02399]
- AFA_11510: RNA polymerase sigma factor RpoD [K03086]
- AFA_05730: flagellar transcriptional activator FlhD [K02403]
- AFA_05735: transcriptional regulator FlhC [K02402]
- rpoN (AFA_00760): RNA polymerase sigma-54 factor [K03092]
- fliA (AFA_06005): RNA polymerase sigma factor FliA [K02405]
